Secondary Metabolite Biosynthesis in Streptomyces coelicolor A3(2)
Subsystem of Sco4, a genome-scale metabolic model of Streptomyces coelicolor A3(2). It holds 71 reactions and 57 genes.

reaction | equation | compartment | EC | gene rule | PMID
STREPTOMYCIN-6-KINASE-RXN: streptomycin 6-kinase | ATP + streptomycin => H+ + ADP + streptomycin 6-phosphate | cytoplasm | 2.7.1.72 | SCO5700 or SCO4264 | -
AMINOBENZCOALIG-RXN: 2-aminobenzoate-CoA ligase;anthranilate-CoA ligase;anthranilate-coenzyme A ligase | CoA + ATP + Anthranilate => AMP + Diphosphate + anthraniloyl-CoA | cytoplasm | 6.2.1.32 | SCO5983 | -
RXN-9931: 1,3,6,8-tetrahydroxynaphthalene synthase | 5 Malonyl-CoA + 5 H+ => 5 CoA + H2O + 5 CO2 + 1,3,6,8-naphthalenetetrol | cytoplasm | 2.3.1.233 | SCO1206 or SCO7671 | -
RXN-15586: 1,3,6,8-tetrahydroxynaphthalene monooxygenase (quinone-forming) | O2 + 1,3,6,8-naphthalenetetrol => H+ + H2O + flaviolin | cytoplasm | - | SCO1208 | 15701630
RXN-9932: 3,3'-biflaviolin synthase | NADPH + H+ + O2 + 2 flaviolin => NADP+ + 2 H2O + 3,3'-biflaviolin | cytoplasm | 1.14.21.7 | SCO6998 or SCO1207 | -
RXN-15585: flaviolin monooxygenase | H+ + O2 + NADH + flaviolin => H2O + NAD+ + mompain | cytoplasm | - | SCO1208 | 15701630
RXN-9933: 3,8'-biflaviolin synthase | NADPH + H+ + O2 + 2 flaviolin => NADP+ + 2 H2O + 3,8'-biflaviolin | cytoplasm | 1.14.21.7 | SCO6998 or SCO1207 | -
RXN-17129: hydroxysqualene synthase | H2O + presqualene diphosphate => Diphosphate + hydroxysqualene | cytoplasm | 4.2.3.156 | SCO6759 | -
RXN-9349: epi-isozizaene synthase | Farnesyl diphosphate => Diphosphate + (+)-epi-isozizaene | cytoplasm | 4.2.3.37 | SCO5222 | -
RXN-9350: (5S)-albaflavenol synthase | NADPH + H+ + O2 + (+)-epi-isozizaene => NADP+ + H2O + (5S)-albaflavenol | cytoplasm | - | SCO5223 | -
RXN-9352: (5S)-albaflavenol monooxygenase | NADPH + H+ + O2 + (5S)-albaflavenol => NADP+ + 2 H2O + albaflavenone | cytoplasm | - | SCO5223 | -
RXN-9351: (5R)-albaflavenol synthase | NADPH + H+ + O2 + (+)-epi-isozizaene => NADP+ + H2O + (5R)-albaflavenol | cytoplasm | - | SCO5223 | -
RXN-9353: (5R)-albaflavenol monooxygenase | NADPH + H+ + O2 + (5R)-albaflavenol => NADP+ + 2 H2O + albaflavenone | cytoplasm | - | SCO5223 | -
RXN-13194: epi-isozizaene 5-monooxygenase | 2 NADPH + 2 H+ + 2 O2 + (+)-epi-isozizaene => 2 NADP+ + 3 H2O + albaflavenone | cytoplasm | 1.14.13.106 | SCO5223 | -
RXN-1126: trans-caffeate:CoA ligase;caffeate coenzyme A ligase;caffeate-CoA ligase;trans-caffeate coenzyme A ligase;caffeoyl-CoA synthetase;trans-caffeate--CoA ligase | CoA + ATP + trans-caffeate => AMP + Diphosphate + trans-caffeoyl-CoA | cytoplasm | 6.2.1.12 | SCO4383 | -
RXN-16262: dTDP-3,4-diketo-2,6-dideoxy-D-glucose 3-ketoreductase;dTDP-2,6-dideoxy-D-glycero-hex-2-enos-4-ulose 3-ketoreductase;dTDP-3,4-didehydro-2,6-dideoxy-alpha-D-glucose reductase | NADPH + H+ + dTDP-3,4-didehydro-2,6-dideoxy-alpha-D-glucose => NADP+ + dTDP-4-dehydro-2,6-dideoxy-alpha-D-threo-hexopyranose | cytoplasm | 1.1.1.384 | SCO2285 | 11932454
RXN-12931: dTDP-4-oxo-2,6-dideoxy-D-glucose 3-C-methyltransferase | S-Adenosyl-L-methionine + dTDP-4-dehydro-2,6-dideoxy-alpha-D-threo-hexopyranose => H+ + S-Adenosyl-L-homocysteine + dTDP-4-dehydro-3-C-methyl-2,6-dideoxy-alpha-D-glucose | cytoplasm | - | SCO0392 | -
RXN-12921: dTDP-4-oxo-2,6-dideoxy-D-glucose 4-ketoreductase (dTDP-D-olivose producing) | NADPH + H+ + dTDP-4-dehydro-2,6-dideoxy-alpha-D-threo-hexopyranose => NADP+ + dTDP-alpha-D-olivose | cytoplasm | - | SCO0392 | 21960454
RXN-12940_NADPH: dTDP-(2R,6S)-6-hydroxy-2-methyl-3-oxo-3,6-dihydro-2H-pyran-4-olate 3-ketoreductase (dTDP-4-dehydro-2,6-dideoxy-alpha-D-allose-forming) (NADPH) | NADPH + 2 H+ + dTDP-2,6-dideoxy-D-glycero-hex-2-enos-4-ulose => NADP+ + dTDP-4-dehydro-2,6-dideoxy-alpha-D-allose | cytoplasm | - | SCO4339 or SCO4352 | 18345667
RXN-14196: carbamate phosphorylase | ATP + carbamate => ADP + Carbamoyl phosphate | cytoplasm | - | SCO6898 | -
RXN-16912: guadinomine carbamoyltransferase | Carbamoyl phosphate + (2S,3S,7R)-2-amino-3-amino-7-hydroxy-8-(2-iminoimidazolidin-4-yl)octanoate => Phosphate + (2S,3S,7R)-2,3-diamino-8-(1-carbamoyl-2-iminoimidazolidin-4-yl)-7-hydroxyoctanoate | cytoplasm | - | SCO6180 | -
RXN-17982: pretetramide C-6-methyltransferase | S-Adenosyl-L-methionine + pretetramide => H+ + S-Adenosyl-L-homocysteine + 6-methylpretetramide | cytoplasm | - | SCO7452 | -
RXN-12654: 1-deoxy-11-oxopentalenate oxygenase | NADPH + H+ + O2 + 1-deoxy-11-oxopentalenate => NADP+ + H2O + pentalenolactone D | cytoplasm | 1.14.13.170 | SCO0300 | -
METHYLGLUTACONYL-COA-HYDRATASE-RXN: methylglutaconyl-CoA hydratase;3-methylglutaconyl-CoA hydratase;methylglutaconyl-CoA hydratase, mitochondrial | Hydroxymethylglutaryl-CoA <=> H2O + 3-Methylglutaconyl-CoA | cytoplasm | 4.2.1.18 | SCO4930 | -
RXN-12975: geranyl diphosphate 2-C-methyltransferase | S-Adenosyl-L-methionine + Geranyl diphosphate => H+ + S-Adenosyl-L-homocysteine + (E)-2-methylgeranyl diphosphate | cytoplasm | 2.1.1.255 | SCO7701 | -
RXN-12976: 2-methylisoborneol synthase | H2O + (E)-2-methylgeranyl diphosphate => Diphosphate + 2-methylisoborneol | cytoplasm | 4.2.3.118 | SCO7700 | -
RXN-14431: L-histidine Nalpha-methyltransferase | 3 S-Adenosyl-L-methionine + L-Histidine => 3 H+ + 3 S-Adenosyl-L-homocysteine + hercynine | cytoplasm | 2.1.1.44 | SCO0913 | 20420449
RXN-14430: hercynine oxygenase (gamma-glutamyl-hercynylcysteine sulfoxide-forming) | O2 + hercynine + gamma-L-glutamyl-L-cysteine => H2O + gamma-L-glutamyl-S-(hercyn-2-yl)-L-cysteine S-oxide | cytoplasm | 1.14.99.50 | SCO0911 | 20420449
RXN-14429: gamma-glutamyl-hercynylcysteine sulfoxide hydrolase | H2O + gamma-L-glutamyl-S-(hercyn-2-yl)-L-cysteine S-oxide => L-Glutamate + S-(hercyn-2-yl)-L-cysteine S-oxide | cytoplasm | 3.5.1.118 | SCO0912 | 20420449
RXN-13533: aminobacteriohopanetriol synthase | L-Glutamate + formyl hopane => 2-Oxoglutarate + aminobacteriohopanetriol | cytoplasm | - | SCO6769 | 22221333
GLUTCYSLIG-RXN: glutamate--cysteine ligase;glutamate-cysteine ligase;glutamatemdashcysteine ligase;gamma-glutamylcysteine synthetase | L-Glutamate + ATP + L-Cysteine => H+ + ADP + Phosphate + gamma-L-glutamyl-L-cysteine | cytoplasm | 6.3.2.2 | SCO0910 | -
5.4.99.17-RXN: hop-22(29)-ene synthase;squalene hopene cyclase;squalene-hopene cyclase | squalene => hop-22(29)-ene | cytoplasm | 5.4.99.17 | SCO6764 | -
RXN-13528_NADPH: adenosyl hopane synthase (NADPH) | NADPH + S-Adenosyl-L-methionine + hop-22(29)-ene => H+ + NADP+ + L-Methionine + adenosyl hopane | cytoplasm | - | SCO6766 | 22221333
RXN-13528_NADH: adenosyl hopane synthase (NADH) | NADH + S-Adenosyl-L-methionine + hop-22(29)-ene => H+ + NAD+ + L-Methionine + adenosyl hopane | cytoplasm | - | SCO6766 | 22221333
RXN-4961: squalene hopanol cyclase;hopan-22-ol synthase;squalene-hopanol cyclase;squalenehopanol cyclase | H2O + squalene => hopan-22-ol | cytoplasm | 4.2.1.129 | SCO6764 | -
4-COUMARATE--COA-LIGASE-RXN: 4-coumarate coenzyme A ligase;4-coumarate:CoA ligase;4-coumaroyl-CoA synthetase;4-coumarate-CoA ligase;4-coumarate--CoA ligase | CoA + ATP + 4-coumarate => AMP + Diphosphate + 4-coumaroyl-CoA | cytoplasm | 6.2.1.12 | SCO4383 | -
RXN-17143: 3-hydroxykynurenate reductase/dehydratase | NADPH + H+ + 3-hydroxykynurenate => NADP+ + H2O + 3-hydroxyquinaldate | cytoplasm | - | SCO2476 | -
DHBAMPLIG-RXN: 2,3-dihydroxybenzoate-AMP ligase;(2,3-dihydroxybenzoyl)adenylate synthase | H+ + ATP + 2,3-dihydroxybenzoate => Diphosphate + 2,3-dihydroxybenzoyl adenylate | cytoplasm | 2.7.7.58 | SCO7681 | -
RXN-12223_NADPH: diapolycopene oxygenase (NADPH) | 4 NADPH + 4 O2 + all-trans-4,4'-diapolycopene => 4 NADP+ + 6 H2O + 4,4'-diapolycopenedial | cytoplasm | 1.14.99.44 | SCO2101 | -
RXN-12225_NADPH: 4,4'-diapolycopenedial dehydrogenase (NADPH) | 2 NADP+ + 2 H2O + 4,4'-diapolycopenedial => 2 NADPH + 2 H+ + 4,4'-diapolycopenedioate | cytoplasm | - | SCO6793 | 15933032
RXN-12225_NADH: 4,4'-diapolycopenedial dehydrogenase (NADH) | 2 H2O + 2 NAD+ + 4,4'-diapolycopenedial => 2 H+ + 2 NADH + 4,4'-diapolycopenedioate | cytoplasm | - | SCO6793 | 15933032
2.5.1.32-RXN: phytoene synthase;prephytoene diphosphate synthase;prephytoene-diphosphate synthase;prephytoene synthase | 2 Geranylgeranyl diphosphate => Diphosphate + prephytoene diphosphate | cytoplasm | - | SCO6760 or SCO0187 | -
RXNARA-8002: phytoene synthase | prephytoene diphosphate => Diphosphate + 15-cis-phytoene | cytoplasm | - | SCO6760 or SCO0187 | -
RXN-8023_NADPH: phytoene desaturase;all-trans-phytoene desaturase;15-cis-phytoene desaturase (NADPH) | NADP+ + 15-cis-phytoene => NADPH + all-trans phytofluene | cytoplasm | - | SCO0186 | 11526111, 20887710, 8830054
RXN-8024_NADPH: all-trans phytofluene desaturase (NADPH) | NADP+ + all-trans phytofluene => NADPH + all-trans-zeta-carotene | cytoplasm | - | SCO0186 | 11526111, 20887710, 8830054
RXN-8022_NADPH: zeta-carotene desaturase;all-trans-zeta-carotene desaturase (NADPH) | NADP+ + all-trans-zeta-carotene => NADPH + all-trans neurosporene | cytoplasm | - | SCO0186 or SCO2101 | 11526111, 20887710, 8830054
R04800_NADPH: Neurosporene, hydrogen-donor:oxygen oxidoreductase (NADPH) | NADPH + O2 + all-trans neurosporene <=> NADP+ + 2 H2O + all-trans-lycopene | cytoplasm | 1.3.5.6, 1.3.99.26, 1.3.99.30, 1.3.99.31 | SCO0186 or SCO2101 | -
RXN1F-150: lycopene beta cyclase;lycopene beta-cyclase;trans lycopene beta- cyclase;trans -lycopene beta-cyclase | all-trans-lycopene => gamma-carotene | cytoplasm | 5.5.1.19 | SCO0191 | 8344419, 7919981, 7550379, 8624411, 11943208, 17606904
RXN1F-151: lycopene beta cyclase;gamma-carotene beta-cyclase;gamma-carotene beta- cyclase | gamma-carotene => all-trans-beta-carotene | cytoplasm | 5.5.1.19 | SCO0191 | 8344419, 7919981, 7550379, 8624411, 11943208, 17606904
R04800_NADH: Neurosporene, hydrogen-donor:oxygen oxidoreductase (NADH) | O2 + NADH + all-trans neurosporene <=> 2 H2O + NAD+ + all-trans-lycopene | cytoplasm | 1.3.5.6, 1.3.99.26, 1.3.99.30, 1.3.99.31 | SCO0186 or SCO2101 | -
RXN-8022_NADH: zeta-carotene desaturase;all-trans-zeta-carotene desaturase (NADH) | NAD+ + all-trans-zeta-carotene => NADH + all-trans neurosporene | cytoplasm | - | SCO0186 or SCO2101 | 11526111, 20887710, 8830054
R09692_NADPH: 15-cis-phytoene:acceptor oxidoreductase (NADPH) | NADP+ + 15-cis-phytoene <=> NADPH + all-trans phytofluene | cytoplasm | 1.3.99.28, 1.3.99.29, 1.3.99.30, 1.3.99.31 | SCO0186 or SCO2101 | -
RXN-8024_NADH: all-trans phytofluene desaturase (NADH) | NAD+ + all-trans phytofluene => NADH + all-trans-zeta-carotene | cytoplasm | - | SCO0186 | 11526111, 20887710, 8830054
R09692_NADH: 15-cis-phytoene:acceptor oxidoreductase (NADH) | NAD+ + 15-cis-phytoene <=> NADH + all-trans phytofluene | cytoplasm | 1.3.99.28, 1.3.99.29, 1.3.99.30, 1.3.99.31 | SCO0186 or SCO2101 | -
RXN-8023_NADH: phytoene desaturase;all-trans-phytoene desaturase;15-cis-phytoene desaturase (NADH) | NAD+ + 15-cis-phytoene => NADH + all-trans phytofluene | cytoplasm | - | SCO0186 | 11526111, 20887710, 8830054
RXN-8648: germacradienol synthase | H2O + Farnesyl diphosphate => Diphosphate + (1E,4S,5E,7R)-germacra-1(10),5-dien-11-ol | cytoplasm | 4.2.3.22 | SCO6073 | -
RXN-9475: octalin synthase | (1E,4S,5E,7R)-germacra-1(10),5-dien-11-ol => acetone + (8S,9S,10S)-8,10-dimethyl-1-octalin | cytoplasm | 4.1.99.16 | SCO6073 | 16787064, 17080683, 17873868
RXN-9476: geosmin synthase | H2O + (8S,9S,10S)-8,10-dimethyl-1-octalin => (-)-geosmin | cytoplasm | 4.1.99.16 | SCO6073 | 16787064, 17080683, 17873868
RXN-10995_NADPH: cadaverine hydroxylase (NADPH) | NADPH + O2 + 1,5-Diaminopentane => H+ + NADP+ + H2O + N-hydroxycadaverine | cytoplasm | - | SCO2016 or SCO2783 | 15600304
RXN-10996: hydroxycadaverine acyl transferase;hydroxycadaverine succinyl-transferase | Succinyl-CoA + N-hydroxycadaverine => CoA + N-hydroxy-N-succinylcadaverine | cytoplasm | - | SCO2784 | 15600304
1.14.13.59-RXN: L-lysine 6-monooxygenase | NADPH + O2 + L-Lysine => NADP+ + H2O + N6-hydroxy-L-lysine | cytoplasm | 1.14.13.59 | SCO0498 or SCO2016 or SCO2783 or SCO6434 | -
RXN-5861: L-tyrosinase monooxygenase (membrane-bound);L-tyrosine monooxygenase;L-tyrosinase monooxygenase (soluble) | O2 + 2 L-Tyrosine => 2 L-dopa | cytoplasm | - | SCO2700 | -
RXN-8460: 4,5-DOPA dioxygenase extradiol;4,5-DOPA-dioxygenase | O2 + L-dopa => H+ + 4,5-seco-dopa | cytoplasm | 1.13.11.29 | SCO3204 | -
MYO-INOSITOL-1OR-4-MONOPHOSPHATASE-RXN: myo-inositol-3-phosphate monophosphatase;inositol monopohsphatase;inositol-1(or 4)-monophosphatase;myo-inositol 3-phosphate monophosphatase;inositol monophosphatase | H2O + 1L-myo-Inositol 1-phosphate => myo-Inositol + Phosphate | cytoplasm | 3.1.3.25 | SCO0479 or SCO5860 or SCO6445 | -
CEPHALOSPORIN-C-DEACETYLASE-RXN: Cephalosporin-C acetylhdrolase | H2O + cephalosporin-C => H+ + Acetate + deacetylcephalosporin-C | cytoplasm | 3.1.1.41 | SCO7057 | -
RXN-2001: cinnamate:CoA ligase;trans-cinnamate:CoA ligase | CoA + ATP + trans-cinnamate => AMP + Diphosphate + (E)-cinnamoyl-CoA | cytoplasm | - | SCO4383 | -
RXN1F-10: protochlorophyllide oxidoreductase | NADP+ + chlorophyllide a <=> NADPH + H+ + protochlorophyllide a | cytoplasm | 1.3.1.33 | SCO0235 or SCO0240 or SCO2491 or SCO7693 | -
RXN-12653: pentalenolactone synthase | 2 H+ + O2 + pentalenolactone F + 2 Reduced-ferredoxins => 2 H2O + pentalenolactone + 2 Oxidized-ferredoxins | cytoplasm | 1.14.19.8 | SCO3099 or SCO3636 or SCO3770 | 21284395
RXN-12940_NADH: dTDP-(2R,6S)-6-hydroxy-2-methyl-3-oxo-3,6-dihydro-2H-pyran-4-olate 3-ketoreductase (dTDP-4-dehydro-2,6-dideoxy-alpha-D-allose-forming) (NADH) | 2 H+ + NADH + dTDP-2,6-dideoxy-D-glycero-hex-2-enos-4-ulose => NAD+ + dTDP-4-dehydro-2,6-dideoxy-alpha-D-allose | cytoplasm | - | SCO4339 or SCO4352 | 18345667
RXN-12223_NADH: diapolycopene oxygenase (NADH) | 4 O2 + 4 NADH + all-trans-4,4'-diapolycopene => 6 H2O + 4 NAD+ + 4,4'-diapolycopenedial | cytoplasm | 1.14.99.44 | SCO2101 | -
RXN-10995_NADH: cadaverine hydroxylase (NADH) | O2 + NADH + 1,5-Diaminopentane => H+ + H2O + NAD+ + N-hydroxycadaverine | cytoplasm | - | SCO2016 or SCO2783 | 15600304